One subsystem of No description (dengxiao01/model_contorl), a genome-scale metabolic model of Archaeoglobus fulgidus DSM 4304: 3 reactions and 3 genes.
The model file names no subsystems; reactions are grouped by the subsystem or pathway that their identifiers have in BiGG, VMH, KEGG or MetaCyc, so a group may be only a fragment of its pathway.

- L-lysine + CO2 <-> H(+) + meso-2,6-diaminoheptanedioate in the generic compartment 1. mnxr190874 (EC 4.1.1.20), encoded by lysA;AF_0800.
- meso-2,6-diaminoheptanedioate <-> (2S,6S)-2,6-diaminoheptanedioate in the generic compartment 1. mnxr97143 (EC 5.1.1.7), encoded by dapF;AF_0747.
- 4-phospho-L-aspartate + H(+) + NADPH <-> L-aspartate 4-semialdehyde + NADP(+) + phosphate in the generic compartment 1. mnxr96039 (EC 1.2.1.11), encoded by asd;AF_1506.

Genes: lysA;AF_0800, asd;AF_1506, dapF;AF_0747

Subsystem: Threonine and Lysine Metabolism